methylerythritol phosphate pathway II in an organism or community that the file does not name
Subsystem of filtered-Reactions.tbl (DriesClose/Validation-PaRMMoSaHN), a genome-scale metabolic model of an organism or community that the file does not name. It holds 11 reactions and 7 genes.

1. CTP: 2-C-Methyl-D-erythritol 4-phosphate cytidylyltransferase, EC 2.7.7.60
   CTP + 2-C-methyl-D-erythritol4-phosphate <-> PPi + 4--cytidine5-diphospho-2-C-methyl-D-erythritol  (cytosol)
   Genes: HFBJIN_01505

2. ATP:4-(Cytidine 5'-diphospho)-2-C-methyl-D-erythritol 2-phosphotransferase, EC 2.7.1.148
   ATP + 4--cytidine5-diphospho-2-C-methyl-D-erythritol -> H+ + ADP + 2-phospho-4--cytidine5-diphospho-2-C-methyl-D-erythritol  (cytosol)
   Genes: HFBJIN_02250

3. 2-Phospho-4-(cytidine 5'-diphospho)-2-C-methyl-D-erythritol CMP-lyase (cyclizing), EC 4.6.1.12
   2-phospho-4--cytidine5-diphospho-2-C-methyl-D-erythritol -> CMP + 2-C-methyl-D-erythritol2-4-cyclodiphosphate  (cytosol)
   Genes: HFBJIN_01505

4. (E)-4-hydroxy-3-methylbut-2-en-1-yl-diphosphate:protein-disulfide, EC 1.17.7.1, 1.17.4.3
   2-C-methyl-D-erythritol2-4-cyclodiphosphate + Protein dithiol -> H2O + 1-Hydroxy-2-methyl-2-butenyl 4-diphosphate + Protein disulfide  (cytosol)
   Genes: HFBJIN_06730

5. isopentenyl-diphosphate:NAD(P)+ oxidoreductase, EC 1.17.7.4, 1.17.1.2
   H+ + NADPH + 1-Hydroxy-2-methyl-2-butenyl 4-diphosphate -> H2O + NADP + Isopentenyldiphosphate  (cytosol)
   Genes: HFBJIN_13275 or HFBJIN_13280

6. dimethyallyl diphosphate:NADP+ oxidoreductase, EC 1.17.7.4, 1.17.1.2
   H+ + NADPH + 1-Hydroxy-2-methyl-2-butenyl 4-diphosphate -> H2O + NADP + DMAPP  (cytosol)
   Genes: HFBJIN_13275 or HFBJIN_13280

7. 1-hydroxy-2-methyl-2-(E)-butenyl 4-diphosphate reductase (dmpp), EC 1.17.7.4, 1.17.1.2
   H2O + NAD + DMAPP -> H+ + NADH + 1-Hydroxy-2-methyl-2-butenyl 4-diphosphate  (cytosol)
   Genes: HFBJIN_13275 or HFBJIN_13280

8. isopentenyl-diphosphate:NAD+ oxidoreductase, EC 1.17.7.4, 1.17.1.2
   H+ + NADH + 1-Hydroxy-2-methyl-2-butenyl 4-diphosphate -> H2O + NAD + Isopentenyldiphosphate  (cytosol)
   Genes: HFBJIN_13275 or HFBJIN_13280

9. (E)-4-hydroxy-3-methylbut-2-enyl-diphosphate synthase, EC 1.17.7.3
   2 H+ + 2-C-methyl-D-erythritol2-4-cyclodiphosphate + 2 Reducedferredoxin -> H2O + 1-Hydroxy-2-methyl-2-butenyl 4-diphosphate + 2 Oxidizedferredoxin  (cytosol)
   Genes: HFBJIN_06730

10. 1-Deoxy-D-xylulose-5-phosphate pyruvate-lyase (carboxylating), EC 2.2.1.7, 4.1.3.37
   H+ + Pyruvate + Glyceraldehyde3-phosphate -> CO2 + 1-deoxy-D-xylulose5-phosphate  (cytosol)
   Genes: HFBJIN_08795

11. 1-Deoxy-D-xylulose-5-phosphate isomeroreductase, EC 1.1.1.267
   NADP + 2-C-methyl-D-erythritol4-phosphate <-> H+ + NADPH + 1-deoxy-D-xylulose5-phosphate  (cytosol)
   Genes: HFBJIN_06720

Genes: HFBJIN_01505, HFBJIN_02250, HFBJIN_08795, HFBJIN_06720, HFBJIN_13275, HFBJIN_13280, HFBJIN_06730